Butanoate metabolism in Streptococcus sanguinis VMC66
Subsystem of AGORA2 Streptococcus sanguinis VMC66, a genome-scale metabolic model of Streptococcus sanguinis VMC66, version 2.01. It holds 6 reactions and 8 genes.

reaction | equation | compartment | EC | gene rule | PMID
acetolactate decarboxylase | (S)-2-Acetolactate + proton → (R)-Acetoin + Carbon dioxide | cytosol | 4.1.1.5 | WP_002895835.1 or HMPREF9398_RS03610 | -
acetoin dehydrogenase complex | (R)-Acetoin + Coenzyme A + Nicotinamide adenine dinucleotide ⇌ Acetaldehyde + Acetyl-CoA + proton + Nicotinamide adenine dinucleotide - reduced | cytosol | 2.3.1.190 | HMPREF9398_RS04840 and HMPREF9398_RS04845 and HMPREF9398_RS04830 and HMPREF9398_RS04835 | -
R R butanediol dehydrogenase | R R 2 3 Butanediol + Nicotinamide adenine dinucleotide ⇌ (R)-Acetoin + proton + Nicotinamide adenine dinucleotide - reduced | cytosol | 1.1.1.4 | HMPREF9398_RS02115 | -
acyl-CoA dehydrogenase (butanoyl-CoA) | crotonoyl-CoA(4-) + proton + Nicotinamide adenine dinucleotide - reduced ⇌ Butanoyl-CoA + Nicotinamide adenine dinucleotide | cytosol | 1.3.8.1 | HMPREF9398_RS10570 | -
acyl-CoA dehydrogenase (hexanoyl-CoA) | proton + trans-Hex-2-enoyl-CoA + Nicotinamide adenine dinucleotide - reduced ⇌ Hexanoyl-CoA (n-C6:0CoA) + Nicotinamide adenine dinucleotide | cytosol | 1.3.8.1 | HMPREF9398_RS10570 | -
(S,S)-Butane-2,3-diol:NAD+ oxidoreductase | (S,S)-2,3-Butanediol + Nicotinamide adenine dinucleotide ⇌ (S)-Acetoin + proton + Nicotinamide adenine dinucleotide - reduced | cytosol | 1.1.1.76 | HMPREF9398_RS02115 | -